glucosinolate biosynthesis from pentahomomethionine in Roseicyclus elongatus
Subsystem of Roseibacterium-elongatum (paromita98/RECONSTRUCTION-OF-GENOME-SCALE-METABOLIC-MODEL), a genome-scale metabolic model of Roseicyclus elongatus. It holds 7 reactions and 2 genes.

1. L-Cysteine hydrogen-sulfide-lyase (deaminating; pyruvate-forming) (rxn00566_c0), EC 4.4.1.1, 4.2.1.15
   H2O + L-Cysteine => H+ + Pyruvate + NH3 + H2S  (cytosol)
   Genes: NZ_CP004372_1_2791937_2793049 or NZ_CP004372_1_3194951_3193794

2. L-Cystine L-Cysteine-lyase (deaminating) (rxn01735_c0), EC 4.4.1.1, 4.2.1.15
   H2O + L-Cystine <=> Pyruvate + NH3 + Thiocysteine  (cytosol)
   Genes: NZ_CP004372_1_2791937_2793049 or NZ_CP004372_1_3194951_3193794

3. Cystathionine L-homocysteine-lyase (deaminating) (rxn00950_c0), EC 4.4.1.13, 4.4.1.6, 4.4.1.8
   H2O + Cystathionine => Pyruvate + NH3 + Homocysteine  (cytosol)

4. Selenocystathionine L-homocysteine-lyase (deaminating) (rxn03379_c0), EC 4.4.1.13, 4.4.1.6, 4.4.1.8
   H2O + Selenocystathionine => Pyruvate + NH3 + Selenohomocysteine  (cytosol)

5. S-Alkyl-L-cysteine alkylthiol-lyase (deaminating) (rxn06282_c0), EC 4.4.1.13, 4.4.1.6, 4.4.1.8
   H2O + H+ + S-Alkyl-L-cysteine => Pyruvate + NH3 + Alkyl thiol  (cytosol)

6. RS-CH2-CH(NH3+)COO- thiol-lyase (deaminating) (rxn06404_c0), EC 4.4.1.13, 4.4.1.6, 4.4.1.8
   H2O + H+ + S-Aryl-L-cysteine => Pyruvate + NH3 + RSH  (cytosol)

7. L-cystathionine L-homocysteine-lyase (deaminating; pyruvate-forming) (rxn15166_c0), EC 4.4.1.13, 4.4.1.6, 4.4.1.8
   H2O + (2R)-2-azaniumyl-4-{[(2R)-2-azaniumyl-2-carboxylatoethyl]sulfanyl}butanoate => Pyruvate + NH3 + Homocysteine  (cytosol)

Genes: NZ_CP004372_1_2791937_2793049, NZ_CP004372_1_3194951_3193794